Organism: Bos taurus
Category: Metabolite Pathway / Metabolic
Propagated by homology from SMP0015395

## Description
Phosphatidylethanolamines (PE) are a class of phospholipids that incorporate a phosphoric acid headgroup into a diacylglycerol backbone. They are the second most abundant phospholipid in eukaryotic cell membranes, and contrary to phosphatidylcholine, it is concentrated with phosphatidylserine in the cell membrane's inner leaflet. In the visualization, all enzymes that are dark green in colour are membrane-localized. The first pathway synthesizes phosphatidylethanolamine from ethanolamine via the Kennedy pathway. First, the cytosol-localized enzyme choline/ethanolamine kinase catalyzes the conversion of choline into phosphocholine. Second, choline-phosphate cytidylyltransferase, localized to the endoplasmic reticulum membrane, catalyzes the conversion of phosphocholine to CDP-choline. Last, choline/ethanolaminephosphotransferase catalyzes phosphatidylcholine biosynthesis from CDP-choline. It requires either magnesium or manganese ions as cofactors. Phosphatidylethanolamine is also synthesized from phosphatidylserine at the mitochondrial inner membrane by phosphatidylserine decarboxylase. Phosphatidylserine, itself, is synthesized using a base-exchange reaction with phosphatidylcholine. This reaction is catalyzed by phosphatidylserine synthase which is located in the endoplasmic reticulum membrane.

## Reactions
1. PC(18:4(6Z,9Z,12Z,15Z)/22:1(13Z)) + L-Serine => Choline + PS(18:4(6Z,9Z,12Z,15Z)/22:1(13Z)); catalysed by Phosphatidylserine synthase 1 (PTDSS1); EC 2.7.8.-
2. Transport: PS(18:4(6Z,9Z,12Z,15Z)/22:1(13Z)) [Endoplasmic Reticulum Membrane] => PS(18:4(6Z,9Z,12Z,15Z)/22:1(13Z)) [Mitochondrial Inner Membrane]
3. PS(18:4(6Z,9Z,12Z,15Z)/22:1(13Z)) => PE(18:4(6Z,9Z,12Z,15Z)/22:1(13Z)) + Carbon dioxide; catalysed by Phosphatidylserine decarboxylase proenzyme, mitochondrial (PISD)
4. Transport: PE(18:4(6Z,9Z,12Z,15Z)/22:1(13Z)) [Endoplasmic Reticulum Membrane] => PE(18:4(6Z,9Z,12Z,15Z)/22:1(13Z)) [Mitochondrial Inner Membrane]
5. Ethanolamine + Adenosine triphosphate => Adenosine diphosphate + Hydrogen Ion + O-Phosphoethanolamine; catalysed by Choline kinase alpha (CHKA); EC 2.7.1.82
6. Cytidine triphosphate + O-Phosphoethanolamine => CDP-Ethanolamine + Pyrophosphate; catalysed by Ethanolamine-phosphate cytidylyltransferase (PCYT2); EC 2.7.7.14
7. DG(18:4(6Z,9Z,12Z,15Z)/22:1(13Z)/0:0) + CDP-Ethanolamine => Cytidine monophosphate + PE(18:4(6Z,9Z,12Z,15Z)/22:1(13Z)); catalysed by Ethanolaminephosphotransferase 1 (SELENOI)

## Linked pathways
Phosphatidylcholine Biosynthesis via PC(18:4(6Z,9Z,12Z,15Z)/22:1(13Z))

## Proteins
Phosphatidylserine decarboxylase proenzyme, mitochondrial (PISD, Q58DH2); Ethanolamine-phosphate cytidylyltransferase (PCYT2, Q5EA75); Choline kinase alpha (CHKA, F1MI39); Phosphatidylserine synthase 1 (PTDSS1, Q2KHY9); Ethanolaminephosphotransferase 1 (SELENOI, Q17QM4)

## Metabolites
Adenosine diphosphate; Adenosine triphosphate; CDP-Ethanolamine; Carbon dioxide; Choline; Cytidine monophosphate; Cytidine triphosphate; DG(18:4(6Z,9Z,12Z,15Z)/22:1(13Z)/0:0); Ethanolamine; Hydrogen Ion; L-Serine; O-Phosphoethanolamine; PC(18:4(6Z,9Z,12Z,15Z)/22:1(13Z)); PE(18:4(6Z,9Z,12Z,15Z)/22:1(13Z)); PS(18:4(6Z,9Z,12Z,15Z)/22:1(13Z)); Pyrophosphate

## References
PMID 19393038, PMID 16305752, PMID 6859873

Pathway: Phosphatidylethanolamine Biosynthesis PE(18:4(6Z,9Z,12Z,15Z)/22:1(13Z)) (SMP0082511, PW083529)